AGORA2 Acinetobacter baumannii NIPH 70: Glycine, serine, alanine, and threonine metabolism
Organism: Acinetobacter baumannii NIPH 70
21 reactions and 24 genes.

1. Aminoacetone:Oxygen Oxidoreductase (Deaminating) (Flavin-Containing), EC 1.4.3.21, 1.4.3.4, 1.4.3.6
   ammonioacetone + H2O + O2 -> Hydrogen peroxide + methylglyoxal + Ammonium  (cytosol)
   Genes: F915_RS13905

2. aspartate kinase, irreversible
   L-aspartate + ATP -> 4-Phospho-L-aspartate + ADP  (cytosol)
   Genes: 1217628.3.2338.peg

3. aspartate-semialdehyde dehydrogenase, EC 1.2.1.11
   L-Aspartate 4-semialdehyde + NADP+ + phosphate <-> 4-Phospho-L-aspartate + H+ + NADPH  (cytosol)
   Genes: 1217628.3.3061_2.peg

4. choline dehydrogenase, EC 1.1.1.-, 1.1.1.1
   Choline + NAD+ -> betaine aldehyde + H+ + NADH  (cytosol)
   Genes: F915_RS18955

5. betaine-aldehyde dehydrogenase, EC 1.2.1.8
   betaine aldehyde + H2O + NAD+ -> glycine betaine + 2 H+ + NADH  (cytosol)
   Genes: F915_RS18950

6. betaine-aldehyde dehydrogenase, EC 1.2.1.8
   betaine aldehyde + H2O + NADP+ -> glycine betaine + 2 H+ + NADPH  (cytosol)
   Genes: F915_RS18950

7. pro-D[c]:oxygen oxidoreductase (deaminating), EC 1.4.3.3
   O2 + D-proline -> 1-pyrroline-2-carboxylate + Hydrogen peroxide + H+  (cytosol)
   Genes: F915_RS16735

8. glycine cleavage complex, EC 2.1.2.10
   S-Aminomethyldihydrolipoylprotein + 5,6,7,8-Tetrahydrofolate -> Dihydrolipolprotein + 5,10-Methylenetetrahydrofolate + Ammonium  (cytosol)
   Genes: F915_RS15640 and unknown gene

9. glycine-cleavage complex, EC 1.8.1.4
   Dihydrolipolprotein + NAD+ -> H+ + Lipoylprotein + NADH  (cytosol)
   Genes: F915_RS08305 or (F915_RS15640 and unknown genes and F915_RS15640 and unknown gene)

10. Glycine Hydroxymethyltransferase, Reversible, EC 2.1.2.1
   L-serine + 5,6,7,8-Tetrahydrofolate <-> Glycine + H2O + 5,10-Methylenetetrahydrofolate  (cytosol)
   Genes: 1217628.3.1109.peg

11. glycerate dehydrogenase, EC 1.1.1.29
   H+ + 3-hydroxypyruvate + NADH <-> D-glycerate + NAD+  (cytosol)
   Genes: F915_RS11705

12. Glycerate dehydrogenase (NADP), EC 1.1.1.79, 1.1.1.81
   H+ + 3-hydroxypyruvate + NADPH <-> D-glycerate + NADP+  (cytosol)
   Genes: F915_RS11705

13. homoserine dehydrogenase (NADH), EC 1.1.1.3
   L-homoserine + NAD+ <-> L-Aspartate 4-semialdehyde + H+ + NADH  (cytosol)
   Genes: 1217628.3.1808.peg or 1217628.3.3239.peg

14. homoserine dehydrogenase (NADPH), EC 1.1.1.3
   L-homoserine + NADP+ <-> L-Aspartate 4-semialdehyde + H+ + NADPH  (cytosol)
   Genes: 1217628.3.1808.peg or 1217628.3.3239.peg

15. homoserine kinase, EC 2.7.1.39
   ATP + L-homoserine -> ADP + H+ + O-phosphonato-L-homoserine(2-)  (cytosol)
   Genes: 1217628.3.253_6.peg

16. Threonine Synthase, EC 4.2.3.1
   H2O + O-phosphonato-L-homoserine(2-) -> phosphate + L-threonine  (cytosol)
   Genes: 1217628.3.3240.peg

17. L-Threonine Deaminase, EC 4.3.1.19
   L-threonine -> 2-Oxobutanoate + Ammonium  (cytosol)
   Genes: 1217628.3.1553_1.peg or 1217628.3.651_1.peg

18. 3-Phospho-D-glycerateNAD+ 2-oxidoreductase, EC 1.1.1.95
   3-Phospho-D-glycerate + NAD+ <-> 3-phosphonatooxypyruvate(3-) + H+ + NADH  (cytosol)
   Genes: F915_RS07570

19. Phosphoserine Transaminase, EC 2.6.1.52
   3-phosphonatooxypyruvate(3-) + L-glutamate -> 2-Oxoglutarate + O-Phospho-L-serine  (cytosol)
   Genes: 1217628.3.846_2.peg

20. Phosphoserine Phosphatase (L-Serine), EC 3.1.3.3
   H2O + O-Phospho-L-serine -> phosphate + L-serine  (cytosol)
   Genes: 1217628.3.3076_4.peg or 1217628.3.454_4.peg or 1217628.3.669_4.peg or 1217628.3.939_4.peg or 1217628.3.94_4.peg

21. d_Serine deaminase, EC 4.3.1.18
   D-serine -> Ammonium + Pyruvate  (cytosol)
   Genes: F915_RS18715